Nitrogen metabolism in an organism or community that the file does not name
Subsystem of Shewanella_sp_A9_bc55_testmultiplegenomes (TheMEMOLab/SalmonMicrobialGenomeAtlas_SMGA), a genome-scale metabolic model of an organism or community that the file does not name. It holds 5 reactions and 4 genes.

1. carbamate hydro-lyase (CBMTHL2)
   Carbamate + 2 H+ ⇌ CO2 + Ammonium  (cytosol)

2. NADH:hydroxylamine oxidoreductase (HAMNOR)
   H2O + NAD+ + Ammonium ⇌ 2 H+ + Hydroxylamine + NADH  (cytosol)
   Genes: Shewanella_sp._A9_bc55__testmultiplegenomes.RAST.CDS.4189

3. Nitrous-oxide:(acceptor) oxidoreductase (NO-forming) (N2OO)
   Menaquinol 8 [cytosol] + 2 Nitric oxide [extracellular space] ⇌ H2O [extracellular space] + Menaquinone 8 [cytosol] + Nitrous oxide [extracellular space]
   Genes: Shewanella_sp._A9_bc55__testmultiplegenomes.RAST.CDS.1971 or Shewanella_sp._A9_bc55__testmultiplegenomes.RAST.CDS.1970

4. nitric oxide dioxygenase (NODOx), EC 1.14.12.17
   NADH + 2 Nitric oxide + 2 O2 → H+ + NAD+ + 2 Nitrate  (cytosol)
   Genes: Shewanella_sp._A9_bc55__testmultiplegenomes.RAST.CDS.2394

5. nitric oxide dioxygenase (NODOy), EC 1.14.12.17
   NADPH + 2 Nitric oxide + 2 O2 → H+ + NADP+ + 2 Nitrate  (cytosol)
   Genes: Shewanella_sp._A9_bc55__testmultiplegenomes.RAST.CDS.2394